Pathway: Aminoacyl-tRNA biosynthesis - Rickettsia prowazekii Katsinyian
KEGG pathway rps00970
Organism: Rickettsia prowazekii Katsinyian (Prokaryotes > Bacteria > Alphaproteobacteria > Rickettsia)
The steps and any description are KEGG's general ones. This genome's genes are matched to them by orthology.
Class: Genetic Information Processing > Translation

[Reactions]
L-Asparaginyl-tRNA(Asn) => L-Aspartyl-tRNA(Asn). L-Asparaginyl-tRNA(Asn) + L-Glutamate + Orthophosphate + ADP <=> L-Aspartyl-tRNA(Asn) + L-Glutamine + ATP + H2O (R04212, EC 6.3.5.6). Catalysed by aspartyl-tRNA(Asn)/glutamyl-tRNA(Gln) amidotransferase subunit A: gatA (M9Y_00735); aspartyl-tRNA(Asn)/glutamyl-tRNA(Gln) amidotransferase subunit B: gatB (M9Y_00730); aspartyl-tRNA(Asn)/glutamyl-tRNA(Gln) amidotransferase subunit C: gatC (M9Y_00740).
Glutaminyl-tRNA => L-Glutamyl-tRNA(Gln). Glutaminyl-tRNA + L-Glutamate + Orthophosphate + ADP <=> L-Glutamyl-tRNA(Gln) + L-Glutamine + ATP + H2O (R03905, EC 6.3.5.7). Catalysed by aspartyl-tRNA(Asn)/glutamyl-tRNA(Gln) amidotransferase subunit A: gatA; aspartyl-tRNA(Asn)/glutamyl-tRNA(Gln) amidotransferase subunit B: gatB; aspartyl-tRNA(Asn)/glutamyl-tRNA(Gln) amidotransferase subunit C: gatC.
L-Glutamate => L-Glutamyl-tRNA(Glu). tRNA(Glu) + L-Glutamate + ATP <=> L-Glutamyl-tRNA(Glu) + Diphosphate + AMP (R05578, EC 6.1.1.17). Catalysed by glutamyl-tRNA synthetase: M9Y_01590, gltX (M9Y_03000).

[Other genes on the map]
M9Y_t04334: tRNA-Ala [K14218]
M9Y_t04340: tRNA-Ala [K14218]
M9Y_t04328: tRNA-Arg [K14219]
M9Y_t04338: tRNA-Arg [K14219]
M9Y_t04362: tRNA-Arg [K14219]
M9Y_t04316: tRNA-Asn [K14220]
M9Y_t04332: tRNA-Asp [K14221]
M9Y_t04318: tRNA-Cys [K14222]
M9Y_t04330: tRNA-Gln [K14223]
M9Y_t04304: tRNA-Glu [K14224]
M9Y_t04344: tRNA-Gly [K14225]
M9Y_t04348: tRNA-Gly [K14225]
M9Y_t04354: tRNA-His [K14226]
M9Y_t04322: tRNA-Ile [K14227]
M9Y_t04342: tRNA-Leu [K14228]
M9Y_t04352: tRNA-Leu [K14228]
M9Y_t04364: tRNA-Leu [K14228]
M9Y_t04320: tRNA-Lys [K14229]
M9Y_t04308: tRNA-Met [K14230]
M9Y_t04314: tRNA-Met [K14230]
M9Y_t04358: tRNA-Met [K14230]
M9Y_t04302: tRNA-Phe [K14231]
M9Y_t04360: tRNA-Pro [K14232]
M9Y_t04324: tRNA-Ser [K14233]
M9Y_t04326: tRNA-Ser [K14233]
M9Y_t04356: tRNA-Ser [K14233]
M9Y_t04306: tRNA-Thr [K14234]
M9Y_t04312: tRNA-Thr [K14234]
M9Y_t04366: tRNA-Thr [K14234]
M9Y_t04310: tRNA-Trp [K14235]
M9Y_t04350: tRNA-Tyr [K14236]
M9Y_t04336: tRNA-Val [K14237]
M9Y_t04346: tRNA-Val [K14237]
